Path2Models BMID000000141829: Linoleic acid metabolism
Organism: Proteus mirabilis (strain HI4320)
1 reaction and 1 gene.
The model assigns no subsystems; reactions are grouped by the KEGG pathway of their KEGG reaction, so a group may be only a fragment of its pathway. Arrows are two-way because the pipeline did not curate directions.

1. Phosphatidylcholine 2-acylhydrolase (MNXR48787_i), EC 3.1.1.4
   linoleate + 1-acylglycerophosphocholine <=> a 1,2-diacyl-sn-glycero-3-phosphocholine + H2O  (intracellular)
   Genes: pldA